One subsystem of 376_genome (pavan-kumar-s/community_modelling), a genome-scale metabolic model of an organism or community that the file does not name: 7 reactions and 9 genes.

1. sucrose glucohydrolase, EC 3.2.1.26, 3.2.1.48
   H2O + Sucrose → D-Glucose + D-Fructose  (cytosol)
   Genes: NODE_1_317863_315578 or NODE_1_1372436_1374589 or NODE_1_1143646_1145877 or NODE_5_155086_156804 or NODE_5_143057_144778
   KEGG R00801, R06087; MetaNetX MNXR104638

2. D-fructose-1,6-bisphosphate D-glyceraldehyde-3-phosphate-lyase (glycerone-phosphate-forming), EC 4.1.2.13, 4.1.2.7
   D-fructose-1,6-bisphosphate ⇌ Glycerone-phosphate + Glyceraldehyde3-phosphate  (cytosol)
   Genes: NODE_1_1561828_1560779 or NODE_10_24562_25611 or NODE_5_316908_317957
   KEGG R01068; MetaNetX MNXR99459

3. D-glyceraldehyde-3-phosphate aldose-ketose-isomerase, EC 5.3.1.1
   Glyceraldehyde3-phosphate ⇌ Glycerone-phosphate  (cytosol)
   Genes: NODE_10_148246_147497
   KEGG R01015; MetaNetX MNXR104918

4. Sedoheptulose 1,7-bisphosphate D-glyceraldehyde-3-phosphate-lyase, EC 4.1.2.13, 4.1.2.7
   Sedoheptulose 1,7-bisphosphate ⇌ Glycerone-phosphate + D-Erythrose4-phosphate  (cytosol)
   Genes: NODE_1_1561828_1560779 or NODE_10_24562_25611 or NODE_5_316908_317957
   KEGG R01829; MetaNetX MNXR99461

5. D-Fructose 1-phosphate D-glyceraldehyde-3-phosphate-lyase, EC 4.1.2.13, 4.1.2.7
   D-fructose-1-phosphate ⇌ Glycerone-phosphate + D-Glyceraldehyde  (cytosol)
   Genes: NODE_1_1561828_1560779 or NODE_10_24562_25611 or NODE_5_316908_317957
   KEGG R02568; MetaNetX MNXR99460

6. beta-D-fructose-1,6-bisphosphate D-glyceraldehyde-3-phosphate-lyase (glycerone-phosphate-forming), EC 4.1.2.13, 4.1.2.7
   1,6-di-O-phosphonato-beta-D-fructofuranose ⇌ Glycerone-phosphate + Glyceraldehyde3-phosphate  (cytosol)
   Genes: NODE_1_1561828_1560779 or NODE_10_24562_25611 or NODE_5_316908_317957

7. sucrose alpha-glucohydrolase, EC 3.2.1.26, 3.2.1.48
   H2O + Sucrose → ALPHA-D-GLUCOSE + FRUCTOSE  (cytosol)
   Genes: NODE_5_155086_156804 or NODE_5_143057_144778

Subsystem: sucrose degradation V (sucrose alpha-glucosidase)